A KEGG organism pathway
Organism: Saccharolobus islandicus Y.N.15.51 (Prokaryotes > Archaea > Thermoproteota > Saccharolobus)
Projected from a reference pathway through KEGG orthologs, so not all of it need apply to this organism.

Genes:
  YN1551_1104: proliferating cell nuclear antigen-like protein protein [K04802]
  YN1551_1112: proliferating cell nuclear antigen PcnA [K04802]
  YN1551_1681: proliferating cell nuclear antigen PcnA [K04802]
  YN1551_0851: DNA ligase I, ATP-dependent Dnl1 [K10747; EC 6.5.1.1, 6.5.1.6, 6.5.1.7]

The pathway described above: Mismatch repair - Saccharolobus islandicus Y.N.15.51
KEGG pathway sin03430
Class: Genetic Information Processing > Replication and repair
